Streptomycin biosynthesis in an organism or community that the file does not name
Subsystem of 1496.3081.PATRIC.KEGGprot.bhi (csbl/cdifficile_diet_interactions), a genome-scale metabolic model of an organism or community that the file does not name. It holds 6 reactions and 15 genes.
The model file names no subsystems; reactions are grouped by the subsystem or pathway that their identifiers have in BiGG, VMH, KEGG or MetaCyc, so a group may be only a fragment of its pathway.
Gene identifiers with a prefix, such as phy:AJ81_08215, appear to be sequence matches in KEGG and can belong to other species.

reaction | equation | compartment | EC | gene rule | PMID
myo-Inositol:NAD+ 2-oxidoreductase | L-Inositol + NAD <=> 2-Inosose + NADH + H+ | cytosol | 1.1.1.18 | phy:AJ81_08215 | -
Hexokinase | ATP + D-Glucose <=> ADP + H+ + D-glucose-6-phosphate | cytosol | 2.7.1.1, 2.7.1.2 | plw:D5F53_09795 or aon:DEH84_11885 or bce:BC0441 or cdf:CD630_24590 or mfla:GO485_10425 or tit:Thit_0984 or pnr:AT302_01195 or myl:C3E77_01360 or aqt:FN924_15425 | -
Dttp:Alpha-D-Glucose-1-Phosphate Thymidylyltransferase | TTP + Glucose-1-phosphate <=> dTDPglucose + PPi | cytosol | 2.7.7.24 | cdc:CD196_0237 | -
Dtdp-Glucose 4,6-Dehydratase | dTDPglucose => H2O + dTDP-4-oxo-6-deoxy-D-glucose | cytosol | 4.2.1.46 | fus:HMPREF0409_01004 or cdc:CD196_0239 | -
dTDP-4-dehydro-6-deoxy-D-glucose 3,5-epimerase | dTDP-4-oxo-6-deoxy-D-glucose <=> dTDP-4-oxo-L-rhamnose | cytosol | 5.1.3.13 | cdc:CD196_0238 | -
Dtdp-4-Dehydrorhamnose Reductase | dTDP-4-oxo-L-rhamnose + NADPH + H+ <=> dTDP-rhamnose + NADP | cytosol | 1.1.1.133 | cdc:CD196_0236 | -

Genes: phy:AJ81_08215, plw:D5F53_09795, aon:DEH84_11885, bce:BC0441, cdf:CD630_24590, mfla:GO485_10425, tit:Thit_0984, pnr:AT302_01195, myl:C3E77_01360, aqt:FN924_15425, cdc:CD196_0237, cdc:CD196_0236, cdc:CD196_0238, fus:HMPREF0409_01004, cdc:CD196_0239